AGORA2 Escherichia coli 93 0056: Glycolysis/gluconeogenesis
Organism: Escherichia coli 93 0056
38 reactions and 63 genes.

reaction | equation | compartment | EC | gene rule | PMID
6-phospho-beta-glucosidase | H2O + Salicin 6-phosphate → 2-(Hydroxymethyl)phenol + D-Glucose 6-phosphate | cytosol | 3.2.1.86 | EC930056_RS07245 or WP_000110348.1 or WP_001310226.1 or WP_000078748.1 | -
alpha-D-Glucose 6-phosphate ketol-isomerase | D-Glucose 6-phosphate ⇌ beta-D-glucose 6-phosphate | cytosol | 5.3.1.9 | EC930056_RS01535 or WP_000789986.1 | -
beta-D-Glucose 6-phosphate ketol-isomerase | beta-D-glucose 6-phosphate ⇌ D-Fructose 6-phosphate | cytosol | 5.3.1.9 | WP_000789986.1 or EC930056_RS01535 | -
Phosphofructokinase | ATP + D-Fructose 6-phosphate → ADP + D-Fructose 1,6-bisphosphate + H+ | cytosol | 2.7.1.11 | 1005404.3.2406_23.peg or 1005404.3.4862_22.peg | -
Fructose-Bisphosphate Aldolase | D-Fructose 1,6-bisphosphate ⇌ Dihydroxyacetone phosphate + Glyceraldehyde 3-phosphate | cytosol | 4.1.2.13 | 1005404.3.2865_4.peg or 1005404.3.3765_5.peg or 1005404.3.4344_5.peg | -
Triose-Phosphate Isomerase | Dihydroxyacetone phosphate ⇌ Glyceraldehyde 3-phosphate | cytosol | 5.3.1.1 | 1005404.3.4866_45.peg | -
Glyceraldehyde-3-Phosphate Dehydrogenase | Glyceraldehyde 3-phosphate + NAD+ + phosphate ⇌ 3-Phospho-D-glyceroyl phosphate + H+ + NADH | cytosol | 1.2.1.12, 1.2.1.59 | - | -
Acylphosphatase | 3-Phospho-D-glyceroyl phosphate + H2O → 3-Phospho-D-glycerate + H+ + phosphate | cytosol | 3.6.1.7 | EC930056_RS18690 | -
Phosphoglycerate Kinase | 3-Phospho-D-glycerate + ATP ⇌ 3-Phospho-D-glyceroyl phosphate + ADP | cytosol | 2.7.2.3 | 1005404.3.3766_30.peg | -
Diphosphoglyceromutase | 3-Phospho-D-glyceroyl phosphate ⇌ 2,3-bisphosphonato-D-glycerate(5-) + H+ | cytosol | 5.4.2.4 | EC930056_RS11395 or EC930056_RS11485 | -
Phosphoglycerate Mutase | D-Glycerate 2-phosphate ⇌ 3-Phospho-D-glycerate | cytosol | 5.4.2.1, 5.4.2.11, 5.4.2.12 | 1005404.3.1008_33.peg or 1005404.3.177_33.peg or 1005404.3.4501_34.peg | -
Fructose-Bisphosphatase | D-Fructose 1,6-bisphosphate + H2O → D-Fructose 6-phosphate + phosphate | cytosol | 3.1.3.11 | 1005404.3.3775_10.peg or 1005404.3.4872_10.peg or 1005404.3.5197_8.peg | -
Glucose-6-Phosphate Isomerase | D-Glucose 6-phosphate ⇌ D-Fructose 6-phosphate | cytosol | 5.3.1.9 | 1005404.3.4978_27.peg | -
phosphoglucomutase | beta D-Glucose 1-phosphate ⇌ beta-D-glucose 6-phosphate | cytosol | 5.4.2.2 | (EC930056_RS15075 or WP_000775783.1) or (WP_000775783.1 or EC930056_RS15075) | -
Phosphoglucomutase | D-Glucose 1-phosphate ⇌ D-Glucose 6-phosphate | cytosol | 5.4.2.2, 5.4.2.5, 5.4.2.8 | EC930056_RS20330 or (EC930056_RS15075 or WP_000775783.1) | -
Salicin 6 phosphate glucohydrolase | H2O + Salicin 6-phosphate → 2-(Hydroxymethyl)phenol + beta-D-glucose 6-phosphate | cytosol | 3.2.1.86 | EC930056_RS08200 or (WP_000078748.1 or WP_001310226.1 or WP_000110348.1 or EC930056_RS07245) or (WP_000110348.1 or EC930056_RS07245 or WP_000078748.1 or WP_001310226.1) | -
Arbutin 6-phosphate glucohydrolase | Arbutin 6-phosphate + H2O → D-Glucose 6-phosphate + Hydroquinone | cytosol | 3.2.1.86 | WP_001310226.1 or WP_000078748.1 or WP_000110348.1 or EC930056_RS07245 | -
Arbutin 6-phosphate glucohydrolase | Arbutin 6-phosphate + H2O → beta-D-glucose 6-phosphate + Hydroquinone | cytosol | 3.2.1.86 | EC930056_RS08200 or (EC930056_RS07245 or WP_000110348.1 or WP_001310226.1 or WP_000078748.1) or (WP_000078748.1 or WP_001310226.1 or EC930056_RS07245 or WP_000110348.1) | -
alpha-D-Hexose 1-phosphate 1,6-phosphomutase | alpha-D-Hexose 1-phosphate ⇌ alpha-D-Hexose 6-phosphate | cytosol | - | EC930056_RS15075 or WP_000775783.1 | -
alcohol dehydrogenase (ethanol) | Ethanol + NAD+ ⇌ Acetaldehyde + H+ + NADH | cytosol | 1.1.1.1, 1.1.1.71 | (EC930056_RS14545 or EC930056_RS00355 or EC930056_RS03835 or EC930056_RS15965 or EC930056_RS22025) or (EC930056_RS14545 or EC930056_RS00355 or EC930056_RS03835 or EC930056_RS15965 or EC930056_RS22025) | -
Aldehyde Dehydrogenase (Acetaldehyde, NAD) | Acetaldehyde + H2O + NAD+ → Acetate + 2 H+ + NADH | cytosol | 1.2.1.3, 1.2.1.5 | WP_000048659.1 or WP_001075665.1 or WP_000115947.1 or WP_000153502.1 or WP_001301920.1 | -
Acetyl Coenzyme A Synthetase | Acetate + ATP + CoA → Acetyl-CoA + AMP + Diphosphate | cytosol | 6.2.1.1 | EC930056_RS01310 or WP_000078217.1 | -
pyruvate dehydrogenase (dihydrolipoamide) reversible | S-Acetyldihydrolipoamide + CoA ⇌ Acetyl-CoA + dihydrolipoamide | cytosol | 2.3.1.12 | EC930056_RS23255 | -
pyruvate dehydrogenase (dihydrolipoamide dehydrogenase) | dihydrolipoamide + NAD+ → H+ + lipoamide + NADH | cytosol | 1.8.1.4 | EC930056_RS23250 or EC930056_RS23250 or EC930056_RS22175 | -
aldehyde dehydrogenase D glyceraldehyde NAD | D-Glyceraldehyde + H2O + NAD+ → D-glycerate + 2 H+ + NADH | cytosol | - | WP_001301920.1 or WP_000153502.1 or WP_000115947.1 or WP_001075665.1 or WP_000048659.1 | -
6-phospho-beta-glucosidase | 6-Phospho-beta-D-glucosyl-(1,4)-D-glucose + H2O → D-Glucose 6-phosphate + D-glucose | cytosol | 3.2.1.86 | (WP_000110348.1 or EC930056_RS07245 or WP_000078748.1 or WP_001310226.1) or (WP_001310226.1 or WP_000078748.1 or EC930056_RS07245 or WP_000110348.1) | -
aldose 1-epimerase (glucose), reversible | beta D-glucose ⇌ D-glucose | cytosol | 5.1.3.3 | (WP_001167549.1 or EC930056_RS19990) or EC930056_RS19975 | -
Hexokinase (D-Glucose:ATP) | ATP + D-glucose → ADP + D-Glucose 6-phosphate + H+ | cytosol | 2.7.1.1, 2.7.1.2 | EC930056_RS09665 or WP_000170346.1 | -
Enolase | D-Glycerate 2-phosphate ⇌ H2O + Phosphoenolpyruvate | cytosol | 4.2.1.11 | 1005404.3.3590_3.peg | -
Pyruvate Kinase | ADP + H+ + Phosphoenolpyruvate → ATP + Pyruvate | cytosol | 2.7.1.40 | 1005404.3.2357_36.peg or 1005404.3.2551_36.peg | -
L-Lactate Dehydrogenase | L-lactate + NAD+ ⇌ H+ + NADH + Pyruvate | cytosol | 1.1.1.27 | EC930056_RS03760 or EC930056_RS03760 | -
phosphoenolpyruvate synthase | ATP + H2O + Pyruvate → AMP + 2 H+ + Phosphoenolpyruvate + phosphate | cytosol | 2.7.9.2 | WP_000069325.1 or EC930056_RS13385 | -
fructose-1-phosphate kinase | ATP + D-Fructose 1-phosphate → ADP + D-Fructose 1,6-bisphosphate + H+ | cytosol | 2.7.1.56 | (unknown gene and (EC930056_RS10685 or WP_000091263.1)) or (WP_000053415.1 or EC930056_RS19985) | -
Glucose-1-phosphatase, irreversible | D-Glucose 1-phosphate + H2O → D-glucose + phosphate | cytosol | - | EC930056_RS18165 | -
glucose-1-phosphate adenylyltransferase | ATP + D-Glucose 1-phosphate + H+ → ADP alpha-D-glucoside(2-) + Diphosphate | cytosol | 2.7.7.27 | (WP_000253975.1 or EC930056_RS04805) and unknown gene | -
ATPD-glucose 6-phosphotransferase | ATP + beta D-glucose → ADP + beta-D-glucose 6-phosphate + H+ | cytosol | 2.7.1.1 | WP_000170346.1 or EC930056_RS09665 | -
3-Phospho-D-erythronate hydro-lyase | 3-Phospho-D-erythronate ⇌ H2O + Phosphoenol-4-deoxy-3-tetrulosonate | cytosol | - | WP_001255621.1 or EC930056_RS10255 | -
Phosphofructokinase | ATP + D-Tagatose 6-phosphate → ADP + H+ + D-Tagatose 1,6-biphosphate | cytosol | 2.7.1.11 | (unknown gene and (WP_000091263.1 or EC930056_RS10685)) or EC930056_RS02085 or (WP_000053415.1 or EC930056_RS19985) | -

Genes: EC930056_RS07245, WP_000110348.1, WP_001310226.1, WP_000078748.1, EC930056_RS08200, EC930056_RS01310, WP_000078217.1, EC930056_RS18690, EC930056_RS15075, WP_000775783.1, EC930056_RS14545, EC930056_RS00355, EC930056_RS03835, EC930056_RS15965, EC930056_RS22025, WP_000048659.1, WP_001075665.1, WP_000115947.1, WP_000153502.1, WP_001301920.1, EC930056_RS11395, EC930056_RS11485, 1005404.3.3590_3.peg, 1005404.3.2865_4.peg, 1005404.3.3765_5.peg, 1005404.3.4344_5.peg, 1005404.3.3775_10.peg, 1005404.3.4872_10.peg, 1005404.3.5197_8.peg, EC930056_RS10685, WP_000091263.1, WP_000053415.1, EC930056_RS19985, EC930056_RS18165, EC930056_RS01535, WP_000789986.1, WP_001167549.1, EC930056_RS19990, EC930056_RS19975, WP_000253975.1, EC930056_RS04805, EC930056_RS09665, WP_000170346.1, EC930056_RS03760, EC930056_RS23255, EC930056_RS23250, EC930056_RS22175, WP_001255621.1, EC930056_RS10255, 1005404.3.2406_23.peg, 1005404.3.4862_22.peg, EC930056_RS02085, 1005404.3.4978_27.peg, 1005404.3.3766_30.peg, 1005404.3.1008_33.peg, 1005404.3.177_33.peg, 1005404.3.4501_34.peg, EC930056_RS20330, WP_000069325.1, EC930056_RS13385, 1005404.3.2357_36.peg, 1005404.3.2551_36.peg, 1005404.3.4866_45.peg